The Consensus Genome-Scale Metabolic Model of Yeast (hongzhonglu/digital_cell_course): Folate biosynthesis
Organism: Saccharomyces cerevisiae S288C
9 reactions and 7 genes.

reaction | equation | compartment | EC | gene rule | PMID
r_0066: 4-amino-4-deoxychorismate synthase | chorismate + L-glutamine -> 4-amino-4-deoxychorismate + L-glutamate | cytoplasm | 2.6.1.85 | ABZ1 [YNR033W] | -
r_0067: 4-aminobenzoate synthase | 4-amino-4-deoxychorismate -> 4-aminobenzoate + H+ + pyruvate | cytoplasm | 4.1.3.38 | ABZ2 [YMR289W] | -
r_0346: dihydrofolate synthase | 7,8-dihydropteroate + ATP + L-glutamate -> ADP + dihydrofolic acid + H+ + phosphate | cytoplasm | 6.3.2.12 | FOL3 [YMR113W] | 11731153
r_0344: dihydrofolate reductase | dihydrofolic acid + H+ + NADPH -> NADP(+) + THF | cytoplasm | 1.5.1.3 | DFR1 [YOR236W] | -
r_0347: dihydroneopterin aldolase | 7,8-dihydroneopterin -> 2-amino-6-(hydroxymethyl)-7,8-dihydropteridin-4-ol + glycolaldehyde | mitochondrion | 2.5.1.15, 2.7.6.3, 4.1.2.25 | FOL1 [YNL256W] | -
r_0350: dihydropteroate synthase | 2-amino-6-(hydroxymethyl)-7,8-dihydropteridin-4-ol + 4-aminobenzoate -> 7,8-dihydropteroate + H2O | mitochondrion | 2.5.1.15, 2.7.6.3, 4.1.2.25 | FOL1 [YNL256W] | -
r_0524: GTP cyclohydrolase I | GTP + H2O -> 7,8-dihydroneopterin 3'-triphosphate + formate + H+ | cytoplasm | 3.5.4.16 | FOL2 [YGR267C] | -
r_1744: dihydroneopterin triphosphate pyrophosphatase | 7,8-dihydroneopterin 3'-triphosphate + H2O -> 7,8-dihydroneopterin 3'-phosphate + diphosphate + H+ | cytoplasm | - | - | -
r_0348: dihydroneopterin monophosphate dephosphorylase | 7,8-dihydroneopterin 3'-phosphate + H2O -> 7,8-dihydroneopterin + phosphate | cytoplasm | 3.6.-.- | GET3 [YDL100C] | -

Genes: ABZ1, ABZ2, DFR1, FOL3, FOL1, GET3, FOL2